LF82 (PaulineGHG/aucomana): L-arginine biosynthesis I (via L-ornithine)
Organism: an organism or community that the file does not name
4 reactions and 8 genes.

1. Carbamoyl-phosphate synthase (CARBPSYN-RXN)
   2 ATP + hydrogencarbonate + L-glutamine + H2O => L-glutamate + carbamoyl phosphate + 2 ADP + phosphate + 2 H+  (cytosol)
   Genes: (LF82_0265) or (LF82_0266)

2. Ornithine carbamoyltransferase chain I (EC213 3) (ORNCARBAMTRANSFER-RXN)
   L-ornithine + carbamoyl phosphate <=> H+ + L-citrulline + phosphate  (cytosol)
   Genes: (LF82_0123 and LF82_715) or (LF82_3165) or (LF82_0123) or (LF82_715)

3. Argininosuccinate synthase (ARGSUCCINSYN-RXN)
   L-aspartate + ATP + L-citrulline => H+ + L-arginino-succinate + diphosphate + AMP  (cytosol)
   Genes: LF82_0121

4. Argininosuccinate lyase (ARGSUCCINLYA-RXN)
   L-arginino-succinate <=> fumarate + L-arginine  (cytosol)
   Genes: (LF82_1239) or (LF82_0122)

Genes: LF82_1239, LF82_0122, LF82_0121, LF82_0265, LF82_0266, LF82_0123, LF82_715, LF82_3165